AGORA2 Cutibacterium acnes HL078PA1: Phenylalanine metabolism
Organism: Cutibacterium acnes HL078PA1
12 reactions and 20 genes.

reaction | equation | compartment | EC | gene rule | PMID
DDPA: 3-deoxy-D-arabino-heptulosonate 7-phosphate synthetase | D-Erythrose 4-phosphate + Water + Phosphoenolpyruvate => 2-Dehydro-3-deoxy-D-arabino-heptonate 7-phosphate + hydrogenphosphate | cytosol | 4.1.2.15 | unknown gene and HMPREF9569_RS02010 and unknown gene | -
DHQS: 3-dehydroquinate synthase | 2-Dehydro-3-deoxy-D-arabino-heptonate 7-phosphate => 3-Dehydroquinate + hydrogenphosphate | cytosol | 4.2.3.4 | HMPREF9569_RS04160 or WP_002517435.1 or WP_002516868.1 or WP_002543732.1 | -
DHQTi: 3-dehydroquinate dehydratase, irreversible | 3-Dehydroquinate => 3-Dehydroshikimate + Water | cytosol | 4.2.1.10 | HMPREF9569_RS01010 or WP_002516132.1 | -
SHK3Dr: shikimate dehydrogenase | 3-Dehydroshikimate + proton + Nicotinamide adenine dinucleotide phosphate - reduced <=> Nicotinamide adenine dinucleotide phosphate + Shikimate | cytosol | 1.1.1.25 | HMPREF9569_RS04145 or WP_002516773.1 | -
SHKK: shikimate kinase | ATP + Shikimate => ADP + proton + Shikimate 5-phosphate | cytosol | 2.7.1.71 | 765071.3.1627_1.peg | -
PSCVT: 3-phosphoshikimate 1-carboxyvinyltransferase | Phosphoenolpyruvate + Shikimate 5-phosphate <=> 5-O-(1-Carboxyvinyl)-3-phosphoshikimate + hydrogenphosphate | cytosol | 2.5.1.19 | 765071.3.1541_6.peg | -
CHORS: chorismate synthase | 5-O-(1-Carboxyvinyl)-3-phosphoshikimate => chorismate + hydrogenphosphate | cytosol | 4.2.3.5 | 765071.3.1628.peg | -
CHORM: chorismate mutase | chorismate => Prephenate | cytosol | 5.4.99.5 | 765071.3.2402_10.peg | -
LARGNAT: L-arogenate:2-oxoglutarate aminotransferase | L-Arogenate + Oxaloacetate <=> L-aspartate + Prephenate | cytosol | 2.6.1.57 | 765071.3.1657_20.peg or 765071.3.1951_21.peg or 765071.3.1952_21.peg or 765071.3.801_17.peg | -
PPNDH: prephenate dehydratase | proton + Prephenate => Carbon dioxide + Water + keto-phenylpyruvate | cytosol | 4.2.1.51 | 765071.3.996_13.peg | -
PHETA1: Phenylalanine Transaminase | 2-Oxoglutarate + L-phenylalanine <=> L-glutamate + keto-phenylpyruvate | cytosol | 2.6.1.1, 2.6.1.42, 2.6.1.5, 2.6.1.57, 2.6.1.58, 2.6.1.9 | 765071.3.1657_20.peg or 765071.3.1951_21.peg or 765071.3.1952_21.peg or 765071.3.801_17.peg | -
PhAL: L-Phenylalanine ammonia-lyase | L-phenylalanine <=> trans-Cinnamate + Ammonium | cytosol | - | HMPREF9569_RS10565 or WP_002518175.1 | -

Genes: 765071.3.2402_10.peg, 765071.3.1628.peg, HMPREF9569_RS02010, HMPREF9569_RS04160, WP_002517435.1, WP_002516868.1, WP_002543732.1, HMPREF9569_RS01010, WP_002516132.1, 765071.3.1657_20.peg, 765071.3.1951_21.peg, 765071.3.1952_21.peg, 765071.3.801_17.peg, 765071.3.996_13.peg, 765071.3.1541_6.peg, HMPREF9569_RS10565, WP_002518175.1, HMPREF9569_RS04145, WP_002516773.1, 765071.3.1627_1.peg